Exchange and demand reactions in Lactobacillus delbrueckii subsp. indicus
Subsystem of Lactobacillus delbrueckii subsp. indicus strain JCM 15610 (Tjmoutinho/Lactobacillus), a genome-scale metabolic model of Lactobacillus delbrueckii subsp. indicus. It holds 92 reactions.

Boundary reactions, extracellular, both ways: L-methionine R-oxide; Pb; Glycine; H+; L-alanylglycine; ala-L-Thr-L; ala-L-glu-L; Salicin; Cd2+; GLUM; D-Fructose; Glycerol-3-phosphate; H2O; Cu2+; D-Mannitol; Cys-Gly; NH3; L-Arginine; Ornithine; Maltose; Glycerol; Gly-Met; Phosphate; L-Methionine; Zn2+; ala-L-asp-L; Sucrose; Dulcose; Gly-Phe; D-Serine; L-Serine; D-Methionine; N-Acetyl-D-glucosamine; Butyro-betaine; Gly-Cys; Ursin; LACT; XAN; Gly-Gln; Riboflavin; Sorbitol; D-Alanine; Mg; D-Mannose; BET; Gly-Tyr; fe3; Na+; Co2+; ARSENOBETAINE; L-Methionine S-oxide; Hg2+; Ala-Leu; gly-asp-L; D-Glucose; TRHL; HYXN; crotonobetaine; gly-pro-L; Gly-Leu; BIOT; O2; gly-glu-L; Ala-Gln; Uracil; L-Glutamine; met-L-ala-L; gly-asn-L; K+; Ala-His; Thiamin; CELB; CO2; meso-2,6-Diaminopimelate; Spermidine; ocdca; Ca2+; Putrescine; Mn2+; Heme; Folate; L-Isoleucine; Guanosine; L-Lysine; Sulfate; CoA; Cl-; Menaquinone 7; NADP; L-Tryptophan; L-Valine.
Boundary reactions, cytosol, both ways: Biomass.